A KEGG organism pathway
Organism: Nitrincola iocasae (Prokaryotes > Bacteria > other Gammaproteobacteria > Nitrincola) (part 2 of 2)
Projected from a reference pathway through KEGG orthologs, so not all of it need apply to this organism.

[Further reactions]
Prephenate <=> Phenylpyruvate. Prephenate <=> Phenylpyruvate + H2O + CO2 (R01373, EC 4.2.1.51). Catalysed by prephenate dehydratase: F5I99_11755; chorismate mutase / prephenate dehydratase: pheA.
Phenylpyruvate <=> L-Phenylalanine. L-Phenylalanine + 2-Oxoglutarate <=> Phenylpyruvate + L-Glutamate (R00694, EC 2.6.1.1, 2.6.1.9). Catalysed by aspartate aminotransferase: F5I99_07165; histidinol-phosphate aminotransferase: F5I99_03845, F5I99_05290, F5I99_06725.
L-Arogenate <=> L-Phenylalanine. L-Arogenate <=> L-Phenylalanine + H2O + CO2 (R00691, EC 4.2.1.51). Catalysed by prephenate dehydratase: F5I99_11755; chorismate mutase / prephenate dehydratase: pheA.
L-Glutamate + L-Cysteine => gamma-L-Glutamyl-L-cysteine. ATP + L-Glutamate + L-Cysteine <=> ADP + Orthophosphate + gamma-L-Glutamyl-L-cysteine (R00894, EC 6.3.2.2). Catalysed by glutamate---cysteine ligase: F5I99_00835.
trans,trans-Farnesyl diphosphate <=> di-trans,poly-cis-Undecaprenyl diphosphate. trans,trans-Farnesyl diphosphate + 8 Isopentenyl diphosphate <=> di-trans,poly-cis-Undecaprenyl diphosphate + 8 Diphosphate (R06447, EC 2.5.1.31). Catalysed by undecaprenyl diphosphate synthase: uppS (F5I99_15090).
trans,trans-Farnesyl diphosphate <=> all-trans-Octaprenyl diphosphate. trans,trans-Farnesyl diphosphate + 5 Isopentenyl diphosphate <=> all-trans-Octaprenyl diphosphate + 5 Diphosphate (R09248, EC 2.5.1.90). Catalysed by octaprenyl-diphosphate synthase: F5I99_01790.
Acyl-carrier protein + Malonyl-CoA <=> Malonyl-[acyl-carrier protein]. Malonyl-CoA + Acyl-carrier protein <=> CoA + Malonyl-[acyl-carrier protein] (R01626, EC 2.3.1.39). Catalysed by [acyl-carrier-protein] S-malonyltransferase: fabD (F5I99_08690).
Acetyl-CoA <=> Malonyl-CoA. ATP + Acetyl-CoA + HCO3- <=> ADP + Orthophosphate + Malonyl-CoA (R00742, EC 6.4.1.2). Catalysed by acetyl-CoA carboxylase, biotin carboxylase subunit: accC (F5I99_03185); acetyl-CoA carboxylase carboxyl transferase subunit alpha: accA (F5I99_15030); acetyl-CoA carboxylase carboxyl transferase subunit beta: F5I99_10940; acetyl-CoA carboxylase biotin carboxyl carrier protein: F5I99_03190.
Acetaldehyde <=> Acetate. Acetaldehyde + NAD+ + H2O <=> Acetate + NADH + H+ (R00710, EC 1.2.1.3). Catalysed by alcohol / (R,R)-butanediol / aldehyde dehydrogenase: F5I99_15810.
Acetate <=> Acetyl-CoA. ATP + Acetate + CoA <=> AMP + Diphosphate + Acetyl-CoA (R00235, EC 6.2.1.1). Catalysed by acetyl-CoA synthetase: acs (F5I99_02480), F5I99_07870.
Propanoyl-CoA + Acetyl-CoA <=> 2-Methylacetoacetyl-CoA. Propanoyl-CoA + Acetyl-CoA <=> CoA + 2-Methylacetoacetyl-CoA (R00927, EC 2.3.1.16). Catalysed by acetyl-CoA acyltransferase: F5I99_12565, fadA.
Acetaldehyde <=> Acetate. Acetaldehyde + NADP+ + H2O <=> Acetate + NADPH + H+ (R00711, EC 1.2.1.-). Catalysed by aldehyde dehydrogenase: F5I99_16505.
Malonyl-CoA <=> Dodecanoyl-[acyl-carrier protein]. Malonyl-CoA + Acetyl-CoA <=> Dodecanoyl-[acyl-carrier protein] (R11671). Catalysed by 3-oxoacyl-[acyl-carrier protein] reductase: F5I99_07940, fabG (F5I99_08695), F5I99_13660; [acyl-carrier-protein] S-malonyltransferase: fabD.
L-Aspartate <=> Oxaloacetate. L-Aspartate + 2-Oxoglutarate <=> Oxaloacetate + L-Glutamate (R00355, EC 2.6.1.1). Catalysed by aspartate aminotransferase: F5I99_07165.
Oxaloacetate <=> Phosphoenolpyruvate. ATP + Oxaloacetate <=> ADP + Phosphoenolpyruvate + CO2 (R00341, EC 4.1.1.49). Catalysed by phosphoenolpyruvate carboxykinase (ATP): F5I99_00945.
Pyruvate <=> Phosphoenolpyruvate. ATP + Pyruvate + H2O <=> AMP + Phosphoenolpyruvate + Orthophosphate (R00199, EC 2.7.9.2). Catalysed by pyruvate, water dikinase: ppsA (F5I99_09985).
Pyruvate <=> Phosphoenolpyruvate. ATP + Pyruvate <=> ADP + Phosphoenolpyruvate (R00200, EC 2.7.1.40). Catalysed by pyruvate kinase: pyk (F5I99_00845), pyk (F5I99_09435).
Pyruvate <=> Acetyl-CoA. Pyruvate + CoA + NAD+ <=> Acetyl-CoA + CO2 + NADH + H+ (R00209, EC 1.2.1.104). Catalysed by pyruvate dehydrogenase E1 component: aceE (F5I99_03900); dihydrolipoyl dehydrogenase: lpdA, F5I99_07805; pyruvate dehydrogenase E2 component (dihydrolipoyllysine-residue acetyltransferase): aceF (F5I99_03905).
Pyruvate <=> Acetyl-CoA. 2 Reduced ferredoxin + Acetyl-CoA + CO2 + 2 H+ <=> 2 Oxidized ferredoxin + Pyruvate + CoA (R01196, EC 1.2.7.1). Catalysed by pyruvate-ferredoxin/flavodoxin oxidoreductase: nifJ (F5I99_05330).
4-Coumarate <=> 4-Hydroxystyrene. 4-Coumarate <=> 4-Hydroxystyrene + CO2 (R02952, EC 4.1.1.102). Catalysed by flavin prenyltransferase: F5I99_03235.
Sinapyl alcohol <=> Syringyl lignin (R03919, EC 1.11.1.21). Catalysed by catalase-peroxidase: katG (F5I99_14120).
L-Tyrosine <=> 3-(4-Hydroxyphenyl)pyruvate. L-Tyrosine + 2-Oxoglutarate <=> 3-(4-Hydroxyphenyl)pyruvate + L-Glutamate (R00734, EC 2.6.1.1, 2.6.1.9). Catalysed by aspartate aminotransferase: F5I99_07165; histidinol-phosphate aminotransferase: F5I99_03845, F5I99_05290, F5I99_06725.
Coniferyl alcohol <=> Guaiacyl lignin (R02596, EC 1.11.1.21). Catalysed by catalase-peroxidase: katG.
4-Coumaryl alcohol <=> p-Hydroxyphenyl lignin (R04007, EC 1.11.1.21). Catalysed by catalase-peroxidase: katG.
Dimethylallyl diphosphate <=> tRNA containing 6-isopentenyladenosine. Dimethylallyl diphosphate + tRNA adenine <=> Diphosphate + tRNA containing 6-isopentenyladenosine (R01122, EC 2.5.1.75). Catalysed by tRNA dimethylallyltransferase: miaA (F5I99_14610).
Menaquinone <=> Menaquinol. Menaquinone + H+ + NADH <=> Menaquinol + NAD+ (R02964, EC 1.6.5.2). Catalysed by NAD(P)H dehydrogenase (quinone): F5I99_18670; NAD(P)H dehydrogenase (quinone): wrbA (F5I99_09465), wrbA (F5I99_09485), wrbA (F5I99_11365); NAD(P)H dehydrogenase (quinone): F5I99_02155.
Phylloquinol <=> Phylloquinone. Phylloquinone + NADH + H+ <=> Phylloquinol + NAD+ (R03816, EC 1.6.5.2). Catalysed by NAD(P)H dehydrogenase (quinone): F5I99_18670; NAD(P)H dehydrogenase (quinone): wrbA; NAD(P)H dehydrogenase (quinone): F5I99_02155.
Diacetyl <=> (S)-Acetoin. Diacetyl + NADH + H+ <=> (S)-Acetoin + NAD+ (R09078, EC 1.1.1.304). Catalysed by meso-butanediol dehydrogenase / (S,S)-butanediol dehydrogenase / diacetyl reductase: F5I99_08045.
L-Valine <=> 3-Methyl-2-oxobutanoic acid. L-Valine + Pyruvate <=> 3-Methyl-2-oxobutanoic acid + L-Alanine (R01215, EC 2.6.1.66). Catalysed by alanine-synthesizing transaminase: F5I99_06525.
2-Oxoglutarate <=> Succinyl-CoA. 2-Oxoglutarate + CoA + NAD+ <=> Succinyl-CoA + CO2 + NADH + H+ (R08549, EC 1.2.1.105). Catalysed by 2-oxoglutarate dehydrogenase E1 component: F5I99_06665; dihydrolipoyl dehydrogenase: lpdA, F5I99_07805; 2-oxoglutarate dehydrogenase E2 component (dihydrolipoamide succinyltransferase): odhB (F5I99_06670).
L-Glutamate <=> 2-Oxoglutarate. 2 L-Glutamate + NADP+ <=> L-Glutamine + 2-Oxoglutarate + NADPH + H+ (R00114, EC 1.4.1.13). Catalysed by glutamate synthase (NADPH) large chain: gltB (F5I99_01385); glutamate synthase (NADPH) small chain: F5I99_01390.
L-Glutamate <=> L-Glutamyl 5-phosphate. ATP + L-Glutamate <=> ADP + L-Glutamyl 5-phosphate (R00239, EC 2.7.2.11). Catalysed by glutamate 5-kinase: F5I99_01815.
L-Glutamate <=> N-Acetyl-L-glutamate. Acetyl-CoA + L-Glutamate <=> CoA + N-Acetyl-L-glutamate (R00259, EC 2.3.1.1). Catalysed by glutamate N-acetyltransferase / amino-acid N-acetyltransferase: argJ (F5I99_04345); amino-acid N-acetyltransferase: F5I99_17290.
N-Acetyl-L-glutamate <=> N-Acetyl-L-glutamate 5-phosphate. ATP + N-Acetyl-L-glutamate <=> ADP + N-Acetyl-L-glutamate 5-phosphate (R02649, EC 2.7.2.8). Catalysed by acetylglutamate kinase: argB (F5I99_17825).
L-Glutamate + L-Aspartate 4-semialdehyde <=> 2-Oxoglutarate + L-2,4-Diaminobutanoate (R06977, EC 2.6.1.76). Catalysed by diaminobutyrate-2-oxoglutarate transaminase: ectB (F5I99_06740), F5I99_15650.
Uroporphyrinogen I <=> Coproporphyrinogen I. Uroporphyrinogen I <=> Coproporphyrinogen I + 4 CO2 (R04972, EC 4.1.1.37). Catalysed by uroporphyrinogen decarboxylase: hemE.
Heme <=> Heme O. Heme + H2O + trans,trans-Farnesyl diphosphate <=> Heme O + Diphosphate (R07411, EC 2.5.1.141). Catalysed by heme o synthase: F5I99_12500.
Heme O <=> Heme A. Heme O + H2O + 2 Acceptor <=> Heme A + 2 Reduced acceptor (R07412, EC 1.17.99.9). Catalysed by heme a synthase: F5I99_12505.
Heme <=> Biliverdin-IX-delta. Heme + 3 Reduced acceptor + 3 Oxygen <=> Biliverdin-IX-delta + CO + Fe2+ + 3 Acceptor + 3 H2O (R11816, EC 1.14.99.58). Catalysed by heme oxygenase (biliverdin-IX-beta and delta-forming): hutZ (F5I99_08435).
3-Phospho-D-glycerate <=> 3-Phospho-D-glyceroyl phosphate. ATP + 3-Phospho-D-glycerate <=> ADP + 3-Phospho-D-glyceroyl phosphate (R01512, EC 2.7.2.3). Catalysed by phosphoglycerate kinase: F5I99_17060.
3-Phospho-D-glycerate <=> 3-Phosphonooxypyruvate. 3-Phospho-D-glycerate + NAD+ <=> 3-Phosphonooxypyruvate + NADH + H+ (R01513, EC 1.1.1.95). Catalysed by D-3-phosphoglycerate dehydrogenase / 2-oxoglutarate reductase: F5I99_10495, serA (F5I99_16545).
L-Serine <=> Pyruvate. L-Serine <=> Pyruvate + Ammonia (R00220, EC 4.3.1.17, 4.3.1.19). Catalysed by L-serine dehydratase: F5I99_12190; threonine dehydratase: ilvA (F5I99_00880).
L-Serine <=> O-Phospho-L-serine. O-Phospho-L-serine + H2O <=> L-Serine + Orthophosphate (R00582, EC 3.1.3.3). Catalysed by phosphoserine phosphatase: serB (F5I99_15575); phosphoserine / homoserine phosphotransferase: thrH.
O-Phospho-L-serine <=> 3-Phosphonooxypyruvate. O-Phospho-L-serine + 2-Oxoglutarate <=> 3-Phosphonooxypyruvate + L-Glutamate (R04173, EC 2.6.1.52). Catalysed by phosphoserine aminotransferase: serC (F5I99_03835).
L-Cystathionine <=> L-Homocysteine. L-Cystathionine + H2O <=> L-Homocysteine + Ammonia + Pyruvate (R01286, EC 4.4.1.13). Catalysed by cysteine-S-conjugate beta-lyase: F5I99_15205.
L-Homocysteine <=> L-Methionine. 5-Methyltetrahydrofolate + L-Homocysteine <=> Tetrahydrofolate + L-Methionine (R00946, EC 2.1.1.13). Catalysed by 5-methyltetrahydrofolate--homocysteine methyltransferase: metH (F5I99_09580).
2-(2'-Methylthio)ethylmalic acid <=> 3-(2'-Methylthio)ethylmalic acid (R08620, EC 4.2.1.170). Catalysed by 3-isopropylmalate/(R)-2-methylmalate dehydratase large subunit: leuC.
2-Oxo-5-methylthiopentanoic acid <=> Homomethionine. 2-Oxo-5-methylthiopentanoic acid + L-Amino acid <=> Homomethionine + 2-Oxo acid (R08622, EC 2.6.1.-). Catalysed by branched-chain amino acid aminotransferase: F5I99_17270.
L-Homocysteine <=> L-Methionine. 5-Methyltetrahydropteroyltri-L-glutamate + L-Homocysteine <=> Tetrahydropteroyltri-L-glutamate + L-Methionine (R04405, EC 2.1.1.14). Catalysed by 5-methyltetrahydropteroyltriglutamate--homocysteine methyltransferase: F5I99_11830, metE (F5I99_16560).
2-Phospho-D-glycerate <=> Phosphoenolpyruvate. 2-Phospho-D-glycerate <=> Phosphoenolpyruvate + H2O (R00658, EC 4.2.1.11). Catalysed by enolase 1/2/3: F5I99_15015.
2-Phospho-D-glycerate <=> 3-Phospho-D-glycerate (R01518, EC 5.4.2.12). Catalysed by 2,3-bisphosphoglycerate-independent phosphoglycerate mutase: F5I99_17850.
Ammonia <=> L-Glutamine. L-Glutamine + H2O <=> L-Glutamate + Ammonia (R00256, EC 3.5.1.2, 6.3.5.5). Catalysed by glutaminase: F5I99_17590; carbamoyl-phosphate synthase large subunit: carB; carbamoyl-phosphate synthase small subunit: carA.
L-Proline <=> (S)-1-Pyrroline-5-carboxylate. L-Proline + NAD+ <=> (S)-1-Pyrroline-5-carboxylate + NADH + H+ (R01248, EC 1.5.1.2). Catalysed by pyrroline-5-carboxylate reductase: F5I99_01455, F5I99_16650.
L-Proline <=> (S)-1-Pyrroline-5-carboxylate. L-Proline + NADP+ <=> (S)-1-Pyrroline-5-carboxylate + NADPH + H+ (R01251, EC 1.5.1.2). Catalysed by pyrroline-5-carboxylate reductase: F5I99_01455, F5I99_16650.
L-Proline <=> (S)-1-Pyrroline-5-carboxylate. L-Proline + Quinone <=> (S)-1-Pyrroline-5-carboxylate + Hydroquinone (R01253, EC 1.5.5.2). Catalysed by RHH-type transcriptional regulator, proline utilization regulon repressor / proline dehydrogenase / delta 1-pyrroline-5-carboxylate dehydrogenase: putA (F5I99_01450).
ATP + Glycerol <=> ADP + sn-Glycerol 3-phosphate (R00847, EC 2.7.1.30). Catalysed by glycerol kinase: glpK (F5I99_14300).
CDP-diacylglycerol <=> Phosphatidylserine. CDP-diacylglycerol + L-Serine <=> CMP + Phosphatidylserine (R01800, EC 2.7.8.8). Catalysed by CDP-diacylglycerol---serine O-phosphatidyltransferase: pssA (F5I99_02255).
Phosphatidylserine <=> Phosphatidylethanolamine. Phosphatidylserine <=> Phosphatidylethanolamine + CO2 (R02055, EC 4.1.1.65). Catalysed by phosphatidylserine decarboxylase: psd (F5I99_14655).
Phosphatidate <=> CDP-diacylglycerol. CTP + Phosphatidate <=> Diphosphate + CDP-diacylglycerol (R01799, EC 2.7.7.41). Catalysed by phosphatidate cytidylyltransferase: F5I99_11580, F5I99_15085.
Phosphatidate <=> 1-Acyl-sn-glycerol 3-phosphate. Phosphatidate + CoA <=> 1-Acyl-sn-glycerol 3-phosphate + Acyl-CoA (R02241, EC 2.3.1.51). Catalysed by 1-acyl-sn-glycerol-3-phosphate acyltransferase: F5I99_01760.
1,2-Diacyl-sn-glycerol <=> Phosphatidate. ATP + 1,2-Diacyl-sn-glycerol <=> ADP + Phosphatidate (R02240, EC 2.7.1.107). Catalysed by diacylglycerol kinase (ATP): F5I99_07175, F5I99_16250.
ADP <=> ATP. ATP + NDP <=> ADP + Nucleoside triphosphate (R00331, EC 2.7.4.6). Catalysed by nucleoside-diphosphate kinase: F5I99_02655.
L-Glutamate 5-semialdehyde <=> L-Glutamyl 5-phosphate. L-Glutamate 5-semialdehyde + Orthophosphate + NADP+ <=> L-Glutamyl 5-phosphate + NADPH + H+ (R03313, EC 1.2.1.41). Catalysed by glutamate-5-semialdehyde dehydrogenase: F5I99_15745.
N-Acetyl-L-glutamate 5-semialdehyde <=> N-Acetyl-L-glutamate 5-phosphate. N-Acetyl-L-glutamate 5-semialdehyde + Orthophosphate + NADP+ <=> N-Acetyl-L-glutamate 5-phosphate + NADPH + H+ (R03443, EC 1.2.1.38). Catalysed by N-acetyl-gamma-glutamyl-phosphate reductase: F5I99_02935.
S-Adenosylmethioninamine + Putrescine <=> Spermidine. S-Adenosylmethioninamine + Putrescine <=> 5'-Methylthioadenosine + Spermidine (R01920, EC 2.5.1.16). Catalysed by spermidine synthase: speE (F5I99_11075).
sn-Glycerol 3-phosphate <=> Glycerone phosphate. sn-Glycerol 3-phosphate + NAD+ <=> Glycerone phosphate + NADH + H+ (R00842, EC 1.1.1.94). Catalysed by glycerol-3-phosphate dehydrogenase (NAD(P)+): F5I99_11110.
sn-Glycerol 3-phosphate <=> Glycerone phosphate. sn-Glycerol 3-phosphate + NADP+ <=> Glycerone phosphate + NADPH + H+ (R00844, EC 1.1.1.94). Catalysed by glycerol-3-phosphate dehydrogenase (NAD(P)+): F5I99_11110.
sn-Glycerol 3-phosphate <=> Glycerone phosphate. sn-Glycerol 3-phosphate + FAD <=> Glycerone phosphate + FADH2 (R00848, EC 1.1.5.3). Catalysed by glycerol-3-phosphate dehydrogenase: F5I99_14290.
sn-Glycerol 3-phosphate <=> 1-Acyl-sn-glycerol 3-phosphate. sn-Glycerol 3-phosphate + Acyl-CoA <=> 1-Acyl-sn-glycerol 3-phosphate + CoA (R00851, EC 2.3.1.15). Catalysed by glycerol-3-phosphate O-acyltransferase: F5I99_03255.
sn-Glycerol 3-phosphate <=> 1-Acyl-sn-glycerol 3-phosphate. Acyl phosphate + sn-Glycerol 3-phosphate <=> 1-Acyl-sn-glycerol 3-phosphate + Orthophosphate (R12241, EC 2.3.1.275). Catalysed by acyl phosphate:glycerol-3-phosphate acyltransferase: plsY (F5I99_04420).
D-Ribulose 5-phosphate <=> D-Xylulose 5-phosphate (R01529, EC 5.1.3.1). Catalysed by ribulose-phosphate 3-epimerase: F5I99_13875.
2-Polyprenyl-6-methoxyphenol <=> 2-Polyprenyl-6-methoxy-1,4-benzoquinone. 2-Polyprenyl-6-methoxyphenol + Oxygen <=> 2-Polyprenyl-6-methoxy-1,4-benzoquinone + H2O (R08773, EC 1.14.13.-). Catalysed by 2-octaprenyl-6-methoxyphenol hydroxylase: ubiH.
2-Polyprenyl-6-methoxy-1,4-benzoquinone <=> 2-Polyprenyl-3-methyl-6-methoxy-1,4-benzoquinone. 2-Polyprenyl-6-methoxy-1,4-benzoquinone + S-Adenosyl-L-methionine <=> 2-Polyprenyl-3-methyl-6-methoxy-1,4-benzoquinone + S-Adenosyl-L-homocysteine (R08774). Catalysed by demethylmenaquinone methyltransferase / 2-methoxy-6-polyprenyl-1,4-benzoquinol methylase: ubiE.
2-Polyprenyl-3-methyl-6-methoxy-1,4-benzoquinone <=> 2-Polyprenyl-3-methyl-5-hydroxy-6-methoxy-1,4-benzoquinone. 2-Polyprenyl-3-methyl-6-methoxy-1,4-benzoquinone + Reduced acceptor + Oxygen <=> 2-Polyprenyl-3-methyl-5-hydroxy-6-methoxy-1,4-benzoquinone + Acceptor + H2O (R08775, EC 1.14.13.-). Catalysed by 3-demethoxyubiquinol 3-hydroxylase: F5I99_09650.
D-Fructose 6-phosphate <=> D-Fructose 1,6-bisphosphate. ATP + D-Fructose 6-phosphate <=> ADP + D-Fructose 1,6-bisphosphate (R00756, EC 2.7.1.11). Catalysed by 6-phosphofructokinase 1: pfkA (F5I99_00640).
D-Fructose 1,6-bisphosphate <=> Glycerone phosphate + D-Glyceraldehyde 3-phosphate (R01068, EC 4.1.2.13). Catalysed by fructose-bisphosphate aldolase, class II: F5I99_09370, F5I99_17055.
D-Glyceraldehyde 3-phosphate <=> Glycerone phosphate (R01015, EC 5.3.1.1). Catalysed by triosephosphate isomerase (TIM): F5I99_02760.
D-Glyceraldehyde 3-phosphate <=> 3-Phospho-D-glyceroyl phosphate. D-Glyceraldehyde 3-phosphate + Orthophosphate + NAD+ <=> 3-Phospho-D-glyceroyl phosphate + NADH + H+ (R01061, EC 1.2.1.12). Catalysed by glyceraldehyde 3-phosphate dehydrogenase (phosphorylating): F5I99_08235, gap (F5I99_09415).
D-Glyceraldehyde 3-phosphate + D-Fructose 6-phosphate <=> D-Erythrose 4-phosphate + D-Xylulose 5-phosphate. D-Fructose 6-phosphate + D-Glyceraldehyde 3-phosphate <=> D-Erythrose 4-phosphate + D-Xylulose 5-phosphate (R01067, EC 2.2.1.1). Catalysed by transketolase: tkt (F5I99_09430), tkt (F5I99_17070).
D-Glyceraldehyde 3-phosphate + Sedoheptulose 7-phosphate <=> D-Xylulose 5-phosphate + D-Ribose 5-phosphate. Sedoheptulose 7-phosphate + D-Glyceraldehyde 3-phosphate <=> D-Ribose 5-phosphate + D-Xylulose 5-phosphate (R01641, EC 2.2.1.1). Catalysed by transketolase: tkt.
D-Ribose 5-phosphate <=> 5-Phospho-alpha-D-ribose 1-diphosphate. ATP + D-Ribose 5-phosphate <=> AMP + 5-Phospho-alpha-D-ribose 1-diphosphate (R01049, EC 2.7.6.1). Catalysed by ribose-phosphate pyrophosphokinase: F5I99_04565, F5I99_15530, F5I99_16930.
D-Ribose 5-phosphate <=> D-Ribulose 5-phosphate (R01056, EC 5.3.1.6). Catalysed by ribose 5-phosphate isomerase A: rpiA (F5I99_00885).
D-Glyceraldehyde 3-phosphate + Sedoheptulose 7-phosphate <=> D-Erythrose 4-phosphate + D-Fructose 6-phosphate. Sedoheptulose 7-phosphate + D-Glyceraldehyde 3-phosphate <=> D-Erythrose 4-phosphate + D-Fructose 6-phosphate (R08575, EC 2.2.1.2). Catalysed by transaldolase: tal (F5I99_10565).
D-Fructose 6-phosphate <=> D-Fructose 1,6-bisphosphate. D-Fructose 1,6-bisphosphate + H2O <=> D-Fructose 6-phosphate + Orthophosphate (R00762, EC 3.1.3.11). Catalysed by fructose-1,6-bisphosphatase I / sedoheptulose-1,7-bisphosphatase: F5I99_09400; fructose-1,6-bisphosphatase I: F5I99_03225.
2-Oxoadipate <=> Glutaryl-CoA. 2-Oxoadipate + CoA + NAD+ <=> Glutaryl-CoA + CO2 + NADH + H+ (R01933, EC 1.2.1.-). Catalysed by dihydrolipoyl dehydrogenase: lpdA, F5I99_07805; 2-oxoglutarate dehydrogenase E2 component (dihydrolipoamide succinyltransferase): odhB.
Glutaryl-CoA <=> Crotonoyl-CoA. Glutaryl-CoA + Electron-transferring flavoprotein <=> Crotonoyl-CoA + Reduced electron-transferring flavoprotein + CO2 (R02488, EC 1.3.8.6). Catalysed by glutaryl-CoA dehydrogenase: F5I99_05385.
Indole <=> L-Tryptophan. L-Serine + Indole <=> L-Tryptophan + H2O (R00674, EC 4.2.1.20). Catalysed by tryptophan synthase alpha chain: F5I99_10945; tryptophan synthase beta chain: trpB.
S-Adenosyl-L-methionine <=> S-Adenosylmethioninamine. S-Adenosyl-L-methionine + H+ <=> S-Adenosylmethioninamine + CO2 (R00178, EC 4.1.1.50). Catalysed by S-adenosylmethionine decarboxylase: speD (F5I99_11080).
L-Arginine <=> Agmatine. L-Arginine <=> Agmatine + CO2 (R00566, EC 4.1.1.19). Catalysed by arginine decarboxylase: F5I99_06505; arginine decarboxylase: speA (F5I99_05575).
Agmatine <=> N-Carbamoylputrescine. Agmatine + H2O <=> N-Carbamoylputrescine + Ammonia (R01416, EC 3.5.3.12). Catalysed by agmatine deiminase: aguA (F5I99_00485).
Prephenate <=> 3-(4-Hydroxyphenyl)pyruvate. Prephenate + NAD+ <=> 3-(4-Hydroxyphenyl)pyruvate + CO2 + NADH + H+ (R01728, EC 1.3.1.12). Catalysed by cyclohexadieny/prephenate dehydrogenase: F5I99_03850.
Isocitrate <=> Oxalosuccinate. Isocitrate + NADP+ <=> Oxalosuccinate + NADPH + H+ (R01899, EC 1.1.1.42). Catalysed by isocitrate dehydrogenase: F5I99_10050.
Oxalosuccinate <=> 2-Oxoglutarate. Oxalosuccinate <=> 2-Oxoglutarate + CO2 (R00268, EC 1.1.1.42). Catalysed by isocitrate dehydrogenase: F5I99_10050.
(S)-Malate <=> Oxaloacetate. (S)-Malate + Quinone <=> Oxaloacetate + Hydroquinone (R00361, EC 1.1.5.4). Catalysed by malate dehydrogenase (quinone): mqo (F5I99_11400).
(S)-Malate <=> Fumarate. (S)-Malate <=> Fumarate + H2O (R01082, EC 4.2.1.2). Catalysed by fumarate hydratase, class I: F5I99_13610; fumarate hydratase, class II: F5I99_14770.
D-Glucose 1-phosphate <=> alpha-D-Glucose 6-phosphate (R00959, EC 5.4.2.2). Catalysed by phosphoglucomutase: F5I99_07045; phosphomannomutase / phosphoglucomutase: F5I99_17820.
alpha-D-Glucose 6-phosphate <=> beta-D-Glucose 6-phosphate (R02739, EC 5.3.1.9). Catalysed by glucose-6-phosphate isomerase: F5I99_06985.
alpha-D-Glucose 6-phosphate <=> beta-D-Fructose 6-phosphate (R02740, EC 5.3.1.9). Catalysed by glucose-6-phosphate isomerase: F5I99_06985.
alpha-D-Glucose 6-phosphate <=> D-Fructose 6-phosphate (R13199, EC 5.3.1.9). Catalysed by glucose-6-phosphate isomerase: F5I99_06985.
D-Glucose 1-phosphate <=> D-Glucose 6-phosphate (R08639, EC 5.4.2.2). Catalysed by phosphoglucomutase: F5I99_07045; phosphomannomutase / phosphoglucomutase: F5I99_17820.
D-Glucose <=> D-Glucono-1,5-lactone. D-Glucose + Ubiquinone <=> D-Glucono-1,5-lactone + Ubiquinol (R06620, EC 1.1.5.2). Catalysed by quinoprotein glucose dehydrogenase: F5I99_10415.
D-Glucose 6-phosphate <=> D-Fructose 6-phosphate (R00771, EC 5.3.1.9). Catalysed by glucose-6-phosphate isomerase: F5I99_06985.
1D-myo-Inositol 3-phosphate <=> myo-Inositol. 1D-myo-Inositol 3-phosphate + H2O <=> myo-Inositol + Orthophosphate (R01187, EC 3.1.3.25). Catalysed by myo-inositol-1(or 4)-monophosphatase: F5I99_10210, F5I99_14575.
L-Homoserine <=> O-Succinyl-L-homoserine. Succinyl-CoA + L-Homoserine <=> CoA + O-Succinyl-L-homoserine (R01777, EC 2.3.1.46). Catalysed by homoserine O-acetyltransferase/O-succinyltransferase: F5I99_17145.
Succinate <=> Succinyl-CoA. ATP + Succinate + CoA <=> ADP + Orthophosphate + Succinyl-CoA (R00405, EC 6.2.1.5). Catalysed by succinyl-CoA synthetase alpha subunit: sucD (F5I99_06685); succinyl-CoA synthetase beta subunit: sucC (F5I99_06680).
Succinate <=> Fumarate. Quinone + Succinate <=> Hydroquinone + Fumarate (R02164, EC 1.3.5.1). Catalysed by succinate dehydrogenase flavoprotein subunit: F5I99_06655; succinate dehydrogenase iron-sulfur subunit: F5I99_06660; succinate dehydrogenase cytochrome b subunit: sdhC (F5I99_06645); succinate dehydrogenase membrane anchor subunit: sdhD (F5I99_06650).
L-Threonine <=> Glycine. L-Threonine <=> Glycine + Acetaldehyde (R00751, EC 4.1.2.48). Catalysed by threonine aldolase: F5I99_09760.
L-Threonine <=> 2-Oxobutanoate. L-Threonine <=> 2-Oxobutanoate + Ammonia (R00996, EC 4.3.1.19). Catalysed by threonine dehydratase: ilvA.
Penicillin <=> Penicilloic acid. Penicillin + H2O <=> Penicilloic acid (R06363, EC 3.5.2.6). Catalysed by beta-lactamase class A: bla (F5I99_18680).
Fe-coproporphyrin III <=> Coproporphyrin III. Fe-coproporphyrin III + 2 H+ <=> Coproporphyrin III + Fe2+ (R11329, EC 4.99.1.9). Catalysed by protoporphyrin/coproporphyrin ferrochelatase: F5I99_05495.
Aminofructose 6-phosphate <=> Iminoerythrose 4-phosphate. Aminofructose 6-phosphate + D-Ribose 5-phosphate <=> Iminoerythrose 4-phosphate + Sedoheptulose 7-phosphate (R06590, EC 2.2.1.1). Catalysed by transketolase: tkt.
AMP <=> ADP. ATP + AMP <=> 2 ADP (R00127, EC 2.7.4.3). Catalysed by adenylate kinase: F5I99_03075.
IMP <=> 1-(5'-Phosphoribosyl)-5-formamido-4-imidazolecarboxamide. IMP + H2O <=> 1-(5'-Phosphoribosyl)-5-formamido-4-imidazolecarboxamide (R01127, EC 3.5.4.10). Catalysed by phosphoribosylaminoimidazolecarboxamide formyltransferase / IMP cyclohydrolase: purH (F5I99_03160).
IMP <=> Xanthosine 5'-phosphate. IMP + NAD+ + H2O <=> Xanthosine 5'-phosphate + NADH + H+ (R01130, EC 1.1.1.205). Catalysed by IMP dehydrogenase: guaB (F5I99_03425).
Xanthosine 5'-phosphate <=> Xanthine. Xanthosine 5'-phosphate + Diphosphate <=> Xanthine + 5-Phospho-alpha-D-ribose 1-diphosphate (R02142, EC 2.4.2.22, 2.4.2.8). Catalysed by hypoxanthine phosphoribosyltransferase: F5I99_03205; xanthine phosphoribosyltransferase: F5I99_16935.
Xanthosine 5'-phosphate <=> Xanthosine. Xanthosine 5'-phosphate + H2O <=> Xanthosine + Orthophosphate (R02719, EC 3.1.3.5). Catalysed by 5'/3'-nucleotidase: surE (F5I99_15000); 5'-nucleotidase / UDP-sugar diphosphatase: F5I99_16540.
Xanthosine <=> Xanthine. Xanthosine + Orthophosphate <=> Xanthine + alpha-D-Ribose 1-phosphate (R02297, EC 2.4.2.1). Catalysed by purine/pyrimidine-nucleoside phosphorylase: F5I99_08075.
L-Asparagine <=> L-Aspartate. L-Asparagine + H2O <=> L-Aspartate + Ammonia (R00485, EC 3.5.1.1). Catalysed by L-asparaginase: F5I99_00795, F5I99_10645.
Sulfate <=> Adenylyl sulfate. ATP + Sulfate <=> Diphosphate + Adenylyl sulfate (R00529, EC 2.7.7.4). Catalysed by sulfate adenylyltransferase subunit 1: cysN (F5I99_10685); sulfate adenylyltransferase subunit 2: cysD (F5I99_10680).
N-Acetylornithine <=> L-Ornithine. N-Acetylornithine + H2O <=> Acetate + L-Ornithine (R00669, EC 3.5.1.16). Catalysed by acetylornithine deacetylase: F5I99_12570.
Ethanol <=> Acetaldehyde. Ethanol + NAD+ <=> Acetaldehyde + NADH + H+ (R00754, EC 1.1.1.1). Catalysed by S-(hydroxymethyl)glutathione dehydrogenase / alcohol dehydrogenase: F5I99_12170; alcohol dehydrogenase: yiaY (F5I99_14125); alcohol / (R,R)-butanediol / aldehyde dehydrogenase: F5I99_15810.
5-Phosphoribosylamine <=> 5-Phospho-alpha-D-ribose 1-diphosphate. 5-Phosphoribosylamine + Diphosphate + L-Glutamate <=> L-Glutamine + 5-Phospho-alpha-D-ribose 1-diphosphate + H2O (R01072, EC 2.4.2.14). Catalysed by amidophosphoribosyltransferase: purF (F5I99_10920).
L-Leucine <=> 4-Methyl-2-oxopentanoate. L-Leucine + 2-Oxoglutarate <=> 4-Methyl-2-oxopentanoate + L-Glutamate (R01090, EC 2.6.1.42). Catalysed by branched-chain amino acid aminotransferase: F5I99_17270.
Butanoyl-CoA <=> Crotonoyl-CoA. Butanoyl-CoA + NAD+ <=> Crotonoyl-CoA + NADH + H+ (R01171, EC 1.3.1.44). Catalysed by enoyl-[acyl-carrier protein] reductase / trans-2-enoyl-CoA reductase (NAD+): F5I99_05490.
Apo-[acyl-carrier protein] <=> Acyl-carrier protein. CoA + Apo-[acyl-carrier protein] <=> Adenosine 3',5'-bisphosphate + Acyl-carrier protein (R01625, EC 2.7.8.7). Catalysed by holo-[acyl-carrier protein] synthase: F5I99_03050.
(S)-3-Hydroxybutanoyl-CoA <=> Acetoacetyl-CoA. (S)-3-Hydroxybutanoyl-CoA + NAD+ <=> Acetoacetyl-CoA + NADH + H+ (R01975, EC 1.1.1.35). Catalysed by 3-hydroxyacyl-CoA dehydrogenase / enoyl-CoA hydratase / 3-hydroxybutyryl-CoA epimerase / enoyl-CoA isomerase: fadB (F5I99_15410).
N-Acetylornithine <=> N-Acetyl-L-glutamate 5-semialdehyde. N-Acetylornithine + 2-Oxoglutarate <=> N-Acetyl-L-glutamate 5-semialdehyde + L-Glutamate (R02283, EC 2.6.1.11). Catalysed by acetylornithine/N-succinyldiaminopimelate aminotransferase: F5I99_04630.
(R,R)-Butane-2,3-diol <=> (R)-Acetoin. (R,R)-Butane-2,3-diol + NAD+ <=> (R)-Acetoin + NADH + H+ (R02946, EC 1.1.1.4). Catalysed by meso-butanediol dehydrogenase / (S,S)-butanediol dehydrogenase / diacetyl reductase: F5I99_08045; alcohol / (R,R)-butanediol / aldehyde dehydrogenase: F5I99_15810.
(S)-3-Hydroxybutanoyl-CoA <=> Crotonoyl-CoA. (S)-3-Hydroxybutanoyl-CoA <=> Crotonoyl-CoA + H2O (R03026, EC 4.2.1.17). Catalysed by 3-hydroxyacyl-CoA dehydrogenase / enoyl-CoA hydratase / 3-hydroxybutyryl-CoA epimerase / enoyl-CoA isomerase: fadB.
Links (S)-2-Methylbutanoyl-CoA and CoA. (S)-2-Methylbutanoyl-CoA + Enzyme N6-(dihydrolipoyl)lysine <=> CoA + [Dihydrolipoyllysine-residue (2-methylpropanoyl)transferase] S-(2-methylbutanoyl)dihydrolipoyllysine (R03174, EC 2.3.1.168). Catalysed by 2-oxoisovalerate dehydrogenase E2 component (dihydrolipoyl transacylase): F5I99_07965.
(S,S)-Butane-2,3-diol <=> (S)-Acetoin. (S,S)-Butane-2,3-diol + NAD+ <=> (S)-Acetoin + NADH + H+ (R03707, EC 1.1.1.76). Catalysed by meso-butanediol dehydrogenase / (S,S)-butanediol dehydrogenase / diacetyl reductase: F5I99_08045.
5-Phosphoribosylamine <=> 5'-Phosphoribosylglycinamide. ATP + 5-Phosphoribosylamine + Glycine <=> ADP + Orthophosphate + 5'-Phosphoribosylglycinamide (R04144, EC 6.3.4.13). Catalysed by phosphoribosylamine---glycine ligase: purD (F5I99_03155).
5'-Phosphoribosylglycinamide <=> 5'-Phosphoribosyl-N-formylglycinamide. 10-Formyltetrahydrofolate + 5'-Phosphoribosylglycinamide <=> Tetrahydrofolate + 5'-Phosphoribosyl-N-formylglycinamide (R04325, EC 2.1.2.2). Catalysed by phosphoribosylglycinamide formyltransferase 1: purN (F5I99_11935).
5'-Phosphoribosyl-N-formylglycinamide <=> 2-(Formamido)-N1-(5'-phosphoribosyl)acetamidine. ATP + 5'-Phosphoribosyl-N-formylglycinamide + L-Glutamine + H2O <=> ADP + Orthophosphate + 2-(Formamido)-N1-(5'-phosphoribosyl)acetamidine + L-Glutamate (R04463, EC 6.3.5.3). Catalysed by phosphoribosylformylglycinamidine synthase: purL (F5I99_03780).
2-(Formamido)-N1-(5'-phosphoribosyl)acetamidine <=> Aminoimidazole ribotide. ATP + 2-(Formamido)-N1-(5'-phosphoribosyl)acetamidine <=> ADP + Orthophosphate + Aminoimidazole ribotide (R04208, EC 6.3.3.1). Catalysed by phosphoribosylformylglycinamidine cyclo-ligase: purM (F5I99_11930).
Aminoimidazole ribotide <=> 5-Carboxyamino-1-(5-phospho-D-ribosyl)imidazole. ATP + Aminoimidazole ribotide + HCO3- <=> ADP + Orthophosphate + 5-Carboxyamino-1-(5-phospho-D-ribosyl)imidazole (R07404, EC 6.3.4.18). Catalysed by 5-(carboxyamino)imidazole ribonucleotide synthase: F5I99_00080.
5-Carboxyamino-1-(5-phospho-D-ribosyl)imidazole <=> 1-(5-Phospho-D-ribosyl)-5-amino-4-imidazolecarboxylate (R07405, EC 5.4.99.18). Catalysed by 5-(carboxyamino)imidazole ribonucleotide mutase: purE (F5I99_00075).
1-(5-Phospho-D-ribosyl)-5-amino-4-imidazolecarboxylate <=> 1-(5'-Phosphoribosyl)-5-amino-4-(N-succinocarboxamide)-imidazole. ATP + 1-(5-Phospho-D-ribosyl)-5-amino-4-imidazolecarboxylate + L-Aspartate <=> ADP + Orthophosphate + 1-(5'-Phosphoribosyl)-5-amino-4-(N-succinocarboxamide)-imidazole (R04591, EC 6.3.2.6). Catalysed by phosphoribosylaminoimidazole-succinocarboxamide synthase: purC (F5I99_12035).
1-(5'-Phosphoribosyl)-5-amino-4-(N-succinocarboxamide)-imidazole <=> 1-(5'-Phosphoribosyl)-5-amino-4-imidazolecarboxamide. 1-(5'-Phosphoribosyl)-5-amino-4-(N-succinocarboxamide)-imidazole <=> Fumarate + 1-(5'-Phosphoribosyl)-5-amino-4-imidazolecarboxamide (R04559, EC 4.3.2.2). Catalysed by adenylosuccinate lyase: purB (F5I99_09730).
1-(5'-Phosphoribosyl)-5-amino-4-imidazolecarboxamide <=> 1-(5'-Phosphoribosyl)-5-formamido-4-imidazolecarboxamide. 10-Formyltetrahydrofolate + 1-(5'-Phosphoribosyl)-5-amino-4-imidazolecarboxamide <=> Tetrahydrofolate + 1-(5'-Phosphoribosyl)-5-formamido-4-imidazolecarboxamide (R04560, EC 2.1.2.3). Catalysed by phosphoribosylaminoimidazolecarboxamide formyltransferase / IMP cyclohydrolase: purH.
(2S,3S)-3-Hydroxy-2-methylbutanoyl-CoA <=> 2-Methylacetoacetyl-CoA. (2S,3S)-3-Hydroxy-2-methylbutanoyl-CoA + NAD+ <=> 2-Methylacetoacetyl-CoA + NADH + H+ (R04203, EC 1.1.1.35). Catalysed by 3-hydroxyacyl-CoA dehydrogenase / enoyl-CoA hydratase / 3-hydroxybutyryl-CoA epimerase / enoyl-CoA isomerase: fadB.
(2S,3S)-3-Hydroxy-2-methylbutanoyl-CoA <=> 2-Methylbut-2-enoyl-CoA. (2S,3S)-3-Hydroxy-2-methylbutanoyl-CoA <=> 2-Methylbut-2-enoyl-CoA + H2O (R04204, EC 4.2.1.17). Catalysed by 3-hydroxyacyl-CoA dehydrogenase / enoyl-CoA hydratase / 3-hydroxybutyryl-CoA epimerase / enoyl-CoA isomerase: fadB.
2-Octaprenyl-6-methoxy-1,4-benzoquinone <=> 2-Octaprenyl-3-methyl-6-methoxy-1,4-benzoquinone. 2-Octaprenyl-6-methoxy-1,4-benzoquinone + S-Adenosyl-L-methionine <=> 2-Octaprenyl-3-methyl-6-methoxy-1,4-benzoquinone + S-Adenosyl-L-homocysteine (R04990). Catalysed by demethylmenaquinone methyltransferase / 2-methoxy-6-polyprenyl-1,4-benzoquinol methylase: ubiE.
2-Octaprenyl-3-methyl-5-hydroxy-6-methoxy-1,4-benzoquinone <=> Ubiquinone-8. 2-Octaprenyl-3-methyl-5-hydroxy-6-methoxy-1,4-benzoquinone + S-Adenosyl-L-methionine <=> Ubiquinone-8 + S-Adenosyl-L-homocysteine (R05614, EC 2.1.1.64). Catalysed by 2-polyprenyl-6-hydroxyphenyl methylase / 3-demethylubiquinone-9 3-methyltransferase: ubiG.
meso-2,3-Butanediol <=> (R)-Acetoin. meso-2,3-Butanediol + NAD+ <=> (R)-Acetoin + NADH + H+ (R10505, EC 1.1.1.-). Catalysed by meso-butanediol dehydrogenase / (S,S)-butanediol dehydrogenase / diacetyl reductase: F5I99_08045.
UDP-glucose <=> D-Glucose 1-phosphate. UTP + D-Glucose 1-phosphate <=> Diphosphate + UDP-glucose (R00289, EC 2.7.7.9). Catalysed by UTP--glucose-1-phosphate uridylyltransferase: galU (F5I99_13600).
(S)-3-Methyl-2-oxopentanoic acid + Enzyme N6-(lipoyl)lysine <=> [Dihydrolipoyllysine-residue (2-methylpropanoyl)transferase] S-(2-methylbutanoyl)dihydrolipoyllysine + CO2 (R04225, EC 1.2.4.4). Catalysed by 2-oxoisovalerate dehydrogenase E1 component subunit alpha: F5I99_07975; 2-oxoisovalerate dehydrogenase E1 component subunit beta: F5I99_07970.
Enzyme N6-(dihydrolipoyl)lysine + NAD+ <=> Enzyme N6-(lipoyl)lysine + NADH + H+ (R07618, EC 1.8.1.4). Catalysed by dihydrolipoyl dehydrogenase: lpdA, F5I99_07805.

[Other genes on the map]
glpE (F5I99_04445): thiosulfate sulfurtransferase GlpE [K02439; EC 2.8.1.1]
plsX (F5I99_08685): phosphate acyltransferase PlsX [K03621; EC 2.3.1.274]
aguB (F5I99_00490): N-carbamoylputrescine amidase [K12251; EC 3.5.1.53]
F5I99_14285: sterol-binding protein [K24843]

This pathway is Biosynthesis of secondary metabolites - Nitrincola iocasae.
KEGG pathway nik01110

[Modules complete in this genome]
Valine/isoleucine biosynthesis, pyruvate => valine / 2-oxobutanoate => isoleucine (M00019)
Shikimate pathway, phosphoenolpyruvate + erythrose-4P => chorismate (M00022)
Tryptophan biosynthesis, chorismate => tryptophan (M00023)
Riboflavin biosynthesis, plants and bacteria, GTP => riboflavin/FMN/FAD (M00125)
C10-C20 isoprenoid biosynthesis, bacteria (M00364)
Histidine biosynthesis, PRPP => histidine (M00026)
Glyoxylate cycle (M00012)
Ubiquinone biosynthesis, prokaryotes, chorismate (+ polyprenyl-PP) => ubiquinol (M00117)
Threonine biosynthesis, aspartate => homoserine => threonine (M00018)
Heme biosynthesis, plants and bacteria, glutamate => heme (M00121)
Leucine biosynthesis, 2-oxoisovalerate => 2-oxoisocaproate (M00432)
Siroheme biosynthesis, glutamyl-tRNA => siroheme (M00846)
dTDP-L-Rha biosynthesis, Glc-1P => dTDP-L-Rha (M00793)
Ubiquinone biosynthesis, O2-independent, prokaryotes, chorismate (+ polyprenyl-PP) => ubiquinol (M00989)
